Geobacter sulfurreducens PCA (Dengtongchu/Genome-metabolic-model): Cell Envelope Biosynthesis
Organism: Geobacter sulfurreducens PCA
46 reactions and 28 genes.
The model file names no subsystems; reactions are grouped by the subsystem or pathway that their identifiers have in BiGG, VMH, KEGG or MetaCyc, so a group may be only a fragment of its pathway.

- (R)-3-Hydroxyoctanoyl-[acyl-carrier protein] → H2O + Trans-Oct-2-enoyl-[acyl-carrier protein] in the cytosol. 3-hydroxyacyl-[acyl-carrier-protein] dehydratase (n-C8:0) (EC 2.3.1.-, 2.3.1.85, 2.3.1.86, 4.2.1.58, 4.2.1.59, 4.2.1.61), encoded by AAR33790_1 or AAR35641_1.
- H+ + NADH + Trans-Oct-2-enoyl-[acyl-carrier protein] → NAD+ + Octanoyl-ACP (n-C8:0ACP) in the cytosol. Enoyl-[acyl-carrier-protein] reductase (NADH) (n-C8:0) (EC 2.3.1.-), encoded by AAR34335_1.
- H2O + Octanoyl-ACP (n-C8:0ACP) → Acyl carrier protein + H+ + Octanoate (n-C8:0) in the cytosol. Fatty-acyl-ACP hydrolase (EC 3.1.2.21), encoded by AAR33711_1 or AAR34560_1.
- Acyl carrier protein + ATP + Tetradecenoate (n-C14:1) → AMP + Diphosphate + Cis-tetradec-7-enoyl-[acyl-carrier protein] (n-C14:1) in the cytosol. Acyl-[acyl-carrier-protein] synthetase  (n-C14:1) (EC 6.2.1.20), encoded by AAR34978_1 or AAR35055_1 or AAR36421_1.
- H2O + Cis-tetradec-7-enoyl-[acyl-carrier protein] (n-C14:1) → Acyl carrier protein + H+ + Tetradecenoate (n-C14:1) in the cytosol. Fatty-acyl-ACP hydrolase (EC 3.1.2.14), encoded by AAR34560_1.
- Acyl carrier protein + ATP + Hexadecenoate (n-C16:1) → AMP + Cis-hexadec-9-enoyl-[acyl-carrier protein] (n-C16:1) + Diphosphate in the cytosol. Acyl-[acyl-carrier-protein] synthetase  (n-C16:1), encoded by AAR34978_1 or AAR35055_1 or AAR36421_1.
- H2O + Cis-hexadec-9-enoyl-[acyl-carrier protein] (n-C16:1) → Acyl carrier protein + H+ + Hexadecenoate (n-C16:1) in the cytosol. Fatty-acyl-ACP hydrolase (EC 3.1.2.14), encoded by AAR34560_1.
- Acyl carrier protein + ATP + Dodecanoate (n-C12:0) → AMP + Dodecanoyl-ACP (n-C12:0ACP) + Diphosphate in the cytosol. Acyl-[acyl-carrier-protein] synthetase  (n-C12:0) (EC 6.2.1.), encoded by AAR34978_1 or AAR35055_1 or AAR36421_1.
- Dodecanoyl-ACP (n-C12:0ACP) + H2O → Acyl carrier protein + Dodecanoate (n-C12:0) + H+ in the cytosol. Fatty-acyl-ACP hydrolase (EC 3.1.2.21), encoded by AAR34560_1.
- Acyl carrier protein + ATP + Octanoate (n-C8:0) → AMP + Octanoyl-ACP (n-C8:0ACP) + Diphosphate in the cytosol. Acyl-[acyl-carrier-protein] synthetase  (n-C8:0) (EC 6.2.1.), encoded by AAR34978_1 or AAR35055_1 or AAR36421_1.
- H+ + NADPH + Trans-Oct-2-enoyl-[acyl-carrier protein] → NADP+ + Octanoyl-ACP (n-C8:0ACP) in the cytosol. Enoyl-[acyl-carrier-protein] reductase (NADPH) (n-C8:0) (EC 2.3.1.86), encoded by AAR34335_1.
- 2 D-Alanine + ATP ⇌ ADP + D-Alanyl-D-alanine + H+ + Phosphate in the cytosol. D-alanine-D-alanine ligase (reversible) (EC 6.3.2.4), encoded by AAR36458_1.
- D-Alanyl-D-alanine + ATP + UDP-N-acetylmuramoyl-L-alanyl-D-gamma-glutamyl-meso-2,6-diaminopimelate → ADP + H+ + Phosphate + UDP-N-acetylmuramoyl-L-alanyl-D-glutamyl-meso-2,6-diaminopimeloyl-D-alanyl-D-alanine in the cytosol. UDP-N-acetylmuramoyl-L-alanyl-D-glutamyl-meso-2,6-diaminopimeloyl-D-alanyl-D-alanine synthetase (EC 6.3.2.10), encoded by AFP20514_1.
- Undecaprenyl phosphate + UDP-N-acetylmuramoyl-L-alanyl-D-glutamyl-meso-2,6-diaminopimeloyl-D-alanyl-D-alanine → Undecaprenyl-diphospho-N-acetylmuramoyl-L-alanyl-D-glutamyl-meso-2,6-diaminopimeloyl-D-alanyl-D-alanine + UMP in the cytosol. Phospho-N-acetylmuramoyl-pentapeptide-transferase (meso-2,6-diaminopimelate) (EC 2.7.8.13), encoded by AAR36464_1.
- UDP-N-acetyl-D-glucosamine + Undecaprenyl-diphospho-N-acetylmuramoyl-L-alanyl-D-glutamyl-meso-2,6-diaminopimeloyl-D-alanyl-D-alanine → H+ + Undecaprenyl-diphospho-N-acetylmuramoyl-(N-acetylglucosamine)-L-ala-D-glu-meso-2,6-diaminopimeloyl-D-ala-D-ala + UDP in the cytosol. UDP-N-acetylglucosamine-N-acetylmuramyl-(pentapeptide)pyrophosphoryl-undecaprenol N-acetylglucosamine transferase (EC 2.4.1.227), encoded by AAR36461_1.
- ATP [cytosol] + CoA [cytosol] + Decanoate (n-C10:0) [periplasm] + H+ [periplasm] → AMP [cytosol] + Decanoyl-CoA (n-C10:0CoA) [cytosol] + H+ [cytosol] + Diphosphate [cytosol]. Fatty-acid-CoA ligase (decanoate transport via vectoral Co-A coupling), encoded by AAR33563_1 or AAR34429_1.
- Decanoyl-CoA (n-C10:0CoA) + H2O → CoA + Decanoate (n-C10:0) + H+ in the cytosol. Fatty-acid-CoA thioesterase (decanoate) (EC 3.1.2.2), no gene assigned.
- ATP [cytosol] + CoA [cytosol] + Dodecanoate (n-C12:0) [periplasm] + H+ [periplasm] → AMP [cytosol] + Dodecanoyl-CoA (n-C12:0CoA) [cytosol] + H+ [cytosol] + Diphosphate [cytosol]. Fatty-acid-CoA ligase (dodecanoate transport via vectoral Co-A coupling), encoded by AAR33563_1 or AAR34429_1.
- ATP [cytosol] + CoA [cytosol] + H+ [periplasm] + Tetradecanoate (n-C14:0) [periplasm] → AMP [cytosol] + H+ [cytosol] + Diphosphate [cytosol] + Tetradecanoyl-CoA (n-C14:0CoA) [cytosol]. Fatty-acid-CoA ligase (tetradecanoate transport via vectoral Co-A coupling), encoded by AAR33563_1 or AAR34429_1.
- H2O + Tetradecanoyl-CoA (n-C14:0CoA) → CoA + H+ + Tetradecanoate (n-C14:0) in the cytosol. Fatty-acid-CoA thioesterase (tetradecanoate) (EC 3.1.2.2), encoded by AAR34126_1.
- ATP [cytosol] + CoA [cytosol] + H+ [periplasm] + Tetradecenoate (n-C14:1) [periplasm] → AMP [cytosol] + H+ [cytosol] + Diphosphate [cytosol] + Tetradecenoyl-CoA (n-C14:1CoA) [cytosol]. Fatty-acid-CoA ligase (tetradecenoate transport via vectoral Co-A coupling), encoded by AAR33563_1 or AAR34429_1.
- H2O + Tetradecenoyl-CoA (n-C14:1CoA) → CoA + H+ + Tetradecenoate (n-C14:1) in the cytosol. Fatty-acid-CoA thioesterase (tetradecenoate), no gene assigned.
- ATP [cytosol] + CoA [cytosol] + H+ [periplasm] + Hexadecanoate (n-C16:0) [periplasm] → AMP [cytosol] + H+ [cytosol] + Palmitoyl-CoA (n-C16:0CoA) [cytosol] + Diphosphate [cytosol]. Fatty-acid-CoA ligase (hexadecanoate transport via vectoral Co-A coupling), encoded by AAR33563_1 or AAR34429_1.
- H2O + Palmitoyl-CoA (n-C16:0CoA) → CoA + H+ + Hexadecanoate (n-C16:0) in the cytosol. Fatty-acid-CoA thioesterase (hexadecanoate) (EC 3.1.2.2, 3.1.2.22), encoded by AAR34126_1.
- ATP [cytosol] + CoA [cytosol] + H+ [periplasm] + Hexadecenoate (n-C16:1) [periplasm] → AMP [cytosol] + H+ [cytosol] + Hexadecenoyl-CoA (n-C16:1CoA) [cytosol] + Diphosphate [cytosol]. Fatty-acid-CoA ligase (hexadecenoate transport via vectoral Co-A coupling), encoded by AAR33563_1 or AAR34429_1.
- H2O + Hexadecenoyl-CoA (n-C16:1CoA) → CoA + H+ + Hexadecenoate (n-C16:1) in the cytosol. Fatty-acid-CoA thioesterase (hexadecenoate), encoded by AAR34126_1.
- ATP [cytosol] + CoA [cytosol] + H+ [periplasm] + Octadecanoate (n-C18:0) [periplasm] → AMP [cytosol] + H+ [cytosol] + Diphosphate [cytosol] + Stearoyl-CoA (n-C18:0CoA) [cytosol]. Fatty-acid-CoA ligase (octadecanoate transport via vectoral Co-A coupling), encoded by AAR33563_1 or AAR34429_1.
- H2O + Stearoyl-CoA (n-C18:0CoA) → CoA + H+ + Octadecanoate (n-C18:0) in the cytosol. Fatty-acid-CoA thioesterase (octadecanoate) (EC 3.1.2.2), no gene assigned.
- ATP [cytosol] + CoA [cytosol] + H+ [periplasm] + Octadecenoate (n-C18:1) [periplasm] → AMP [cytosol] + H+ [cytosol] + Octadecenoyl-CoA (n-C18:1CoA) [cytosol] + Diphosphate [cytosol]. Fatty-acid-CoA ligase (octadecenoate transport via vectoral Co-A coupling), encoded by AAR33563_1 or AAR34429_1.
- ATP [cytosol] + CoA [cytosol] + H+ [periplasm] + Hexanoate (n-C6:0) [periplasm] → AMP [cytosol] + H+ [cytosol] + Hexanoyl-CoA (n-C6:0CoA) [cytosol] + Diphosphate [cytosol]. Fatty-acid-CoA ligase (hexanoate transport via vectoral Co-A coupling), encoded by AAR33563_1 or AAR34429_1.
- ATP [cytosol] + CoA [cytosol] + H+ [periplasm] + Octanoate (n-C8:0) [periplasm] → AMP [cytosol] + H+ [cytosol] + Octanoyl-CoA (n-C8:0CoA) [cytosol] + Diphosphate [cytosol]. Fatty-acid-CoA ligase (octanoate transport via vectoral Co-A coupling), encoded by AAR33563_1 or AAR34429_1.
- Acetyl-CoA + D-Glucosamine 1-phosphate → N-Acetyl-D-glucosamine 1-phosphate + CoA + H+ in the cytosol. Glucosamine-1-phosphate N-acetyltransferase (EC 2.3.1.157, 2.3.1.4), encoded by AAR33605_1 or AFP20444_1.
- N-Acetyl-D-glucosamine 1-phosphate + H+ + UTP → Diphosphate + UDP-N-acetyl-D-glucosamine in the cytosol. UDP-N-acetylglucosamine diphosphorylase (EC 2.7.7.23), encoded by AAR33605_1 or AFP20444_1.
- Phosphoenolpyruvate + UDP-N-acetyl-D-glucosamine → Phosphate + UDP-N-acetyl-3-O-(1-carboxyvinyl)-D-glucosamine in the cytosol. UDP-N-acetylglucosamine 1-carboxyvinyltransferase (EC 2.5.1.7), encoded by AAR36493_1.
- H+ + NADPH + UDP-N-acetyl-3-O-(1-carboxyvinyl)-D-glucosamine → NADP+ + UDP-N-acetylmuramate in the cytosol. UDP-N-acetylenolpyruvoylglucosamine reductase (EC 1.3.1.98), encoded by AAR36459_2.
- L-Alanine + ATP + UDP-N-acetylmuramate → ADP + H+ + Phosphate + UDP-N-acetylmuramoyl-L-alanine in the cytosol. UDP-N-acetylmuramoyl-L-alanine synthetase (EC 6.3.2.8), encoded by AAR36460_1.
- ATP + D-Glutamate + UDP-N-acetylmuramoyl-L-alanine → ADP + H+ + Phosphate + UDP-N-acetylmuramoyl-L-alanyl-D-glutamate in the cytosol. UDP-N-acetylmuramoyl-L-alanyl-D-glutamate synthetase (EC 6.3.2.9), encoded by AAR36463_1.
- Meso-2,6-Diaminoheptanedioate + ATP + UDP-N-acetylmuramoyl-L-alanyl-D-glutamate → ADP + H+ + Phosphate + UDP-N-acetylmuramoyl-L-alanyl-D-gamma-glutamyl-meso-2,6-diaminopimelate in the cytosol. UDP-N-acetylmuramoyl-L-alanyl-D-glutamyl-meso-2,6-diaminopimelate synthetase (EC 6.3.2.13), encoded by AAR36465_1.
- D-Glucose 1-phosphate + H+ + UTP → Diphosphate + UDPglucose in the cytosol. UTP-glucose-1-phosphate uridylyltransferase (irreversible) (EC 2.7.7.64, 2.7.7.9), encoded by AAR34189_1.
- D-Fructose 6-phosphate + L-Glutamine → D-Glucosamine 6-phosphate + L-Glutamate in the cytosol. Glutamine-fructose-6-phosphate transaminase (EC 2.6.1.16), encoded by AAR33604_1.
- D-Glucosamine 1-phosphate ⇌ D-Glucosamine 6-phosphate in the cytosol. Phosphoglucosamine mutase (EC 5.4.2.10), encoded by AAR35182_1.
- D-Glutamate ⇌ L-Glutamate in the cytosol. Glutamate racemase (EC 5.1.1.3), encoded by AAR36315_1.
- H2O + Undecaprenyl diphosphate → H+ + Phosphate + Undecaprenyl phosphate in the cytosol. Undecaprenyl-diphosphatase, encoded by AAR33719_1.
- GDP-D-mannose + H2O → GMP + 2 H+ + D-Mannose 1-phosphate in the cytosol. GDP-mannose phyrophosphatase (EC 3.6.1.-, 3.6.1.21), no gene assigned.
- GDP + H+ + D-Mannose 1-phosphate → GDP-D-mannose + Phosphate in the cytosol. Mannose-1-phosphate guanylyltransferase (GDP) (EC 2.7.7.22), encoded by AAR34578_1.
Boundary reactions, extracellular space, leaves the system: Undecaprenyl phosphate.

Genes: AAR33790_1, AAR35641_1, AAR34978_1, AAR35055_1, AAR36421_1, AAR36458_1, AAR34335_1, AAR34560_1, AAR33711_1, AAR34126_1, AAR33563_1, AAR34429_1, AAR33605_1, AFP20444_1, AAR34189_1, AAR33604_1, AAR36315_1, AAR34578_1, AAR36464_1, AAR35182_1, AAR36465_1, AAR36493_1, AAR36461_1, AAR36463_1, AAR36460_1, AAR36459_2, AAR33719_1, AFP20514_1